Path2Models BMID000000141996: Arginine and proline metabolism
Organism: Shewanella baltica (strain OS223)
61 reactions and 91 genes.
The model assigns no subsystems; reactions are grouped by the KEGG pathway of their KEGG reaction, so a group may be only a fragment of its pathway. Arrows are two-way because the pipeline did not curate directions.

1. L-Glutamate:ammonia ligase (ADP-forming), EC 6.3.1.2
   H(+) + L-glutamine zwitterion + ADP + phosphate <=> NH4(+) + ATP + L-glutamate  (intracellular)
   Genes: Sbal223_0311 or Sbal223_2246 or Sbal223_3193 or Sbal223_1328 or MetaCyc_GJ6Y_319_MONOMER

2. L-glutamate:NAD+ oxidoreductase (deaminating), EC 1.4.1.2, 1.4.1.3, 1.4.1.4
   H2O + NAD(+) + L-glutamate <=> H(+) + NADH(2-) + NH4(+) + 2-oxoglutarate  (intracellular)
   Genes: Sbal223_1911 or Sbal223_2063 or Sbal223_3135 or Sbal223_3136 or MetaCyc_GJ6Y_1988_MONOMER

3. N2-Acetyl-L-ornithine:2-oxoglutarate aminotransferase, EC 2.6.1.11
   2-oxoglutarate + N(2)-acetyl-L-ornithine zwitterion <=> 2-acetamido-5-oxopentanoate + L-glutamate  (intracellular)
   Genes: Sbal223_3697 or MetaCyc_GJ6Y_3808_MONOMER

4. N-acetyl-L-glutamate-5-semialdehyde:NADP+ 5-oxidoreductase (phosphrylating), EC 1.2.1.38
   H(+) + N-acetyl-L-gamma-glutamyl phosphate(3-) + NADPH <=> 2-acetamido-5-oxopentanoate + NADP(+) + phosphate  (intracellular)
   Genes: Sbal223_4014 or MetaCyc_GJ6Y_4134_MONOMER

5. (S)-1-pyrroline-5-carboxylate:NADP+ oxidoreductase, EC 1.5.1.12
   2 H2O + (S)-1-pyrroline-5-carboxylate + NADP(+) <=> H(+) + NADPH + L-glutamate  (intracellular)
   Genes: Sbal223_0904 or MetaCyc_GJ6Y_927_MONOMER

6. L-Glutamine amidohydrolase, EC 1.4.1.13, 1.4.7.1, 3.5.1.2, 3.5.1.38, 4.3.3.6, 6.3.5.4, 6.3.5.5
   H2O + L-glutamine zwitterion <=> NH4(+) + L-glutamate  (intracellular)
   Genes: Sbal223_1328 or Sbal223_0311 or Sbal223_2246 or Sbal223_3193 or MetaCyc_GJ6Y_859_MONOMER or MetaCyc_GJ6Y_1073_MONOMER or MetaCyc_GJ6Y_1074_MONOMER or MetaCyc_GJ6Y_1570_MONOMER or MetaCyc_GJ6Y_2396_MONOMER or MetaCyc_GJ6Y_2657_MONOMER or MetaCyc_GJ6Y_3239_MONOMER or MetaCyc_GJ6Y_3752_MONOMER or MetaCyc_GJ6Y_1370_MONOMER or MetaCyc_GJ6Y_3238_MONOMER

7. (S)-1-pyrroline-5-carboxylate:NAD+ oxidoreductase, EC 1.5.1.-, 1.5.1.12
   2 H2O + (S)-1-pyrroline-5-carboxylate + NAD(+) <=> H(+) + NADH(2-) + L-glutamate  (intracellular)
   Genes: Sbal223_0904

8. acetyl-CoA:L-glutamate N-acetyltransferase, EC 2.1.4.1, 2.3.1.1
   H(+) + CoA + N-acetyl-L-glutamate(2-) <=> acetyl-CoA(4-) + L-glutamate  (intracellular)
   Genes: Sbal223_0405 or MetaCyc_GJ6Y_413_MONOMER

9. L-erythro-4-hydroxyglutamate:2-oxoglutarate aminotransferase, EC 2.6.1.1, 2.6.1.23
   2-oxoglutarate + 4-hydroxy-L-glutamate(1-) <=> L-glutamate + D-4-hydroxy-2-oxoglutarate  (intracellular)
   Genes: Sbal223_2063

10. D-4-Hydroxy-2-oxoglutarate glyoxylate-lyase, EC 4.1.1.3, 4.1.2.14, 4.1.3.16
   pyruvate + glyoxylate <=> D-4-hydroxy-2-oxoglutarate  (intracellular)
   Genes: Sbal223_3265 or Sbal223_3266 or Sbal223_3267 or Sbal223_2251

11. D-Aspartate:2-oxoglutarate aminotransferase, EC 2.6.1.21
   4-hydroxy-L-glutamate(1-) + oxaloacetate <=> D-4-hydroxy-2-oxoglutarate + D-aspartate(1-)  (intracellular)
   Genes: Sbal223_2063

12. N-succinyl-L-glutamate amidohydrolase, EC 3.5.1.96
   succinate(2-) + L-glutamate <=> N-(3-carboxylatopropanoyl)-L-glutamate(3-) + H2O  (intracellular)
   Genes: Sbal223_2236 or MetaCyc_GJ6Y_2319_MONOMER or MetaCyc_GJ6Y_3055_MONOMER or MetaCyc_GJ6Y_3768_MONOMER

13. N-succinyl-L-glutamate 5-semialdehyde:NAD+ oxidoreductase, EC 1.2.1.71
   2 H(+) + NADH(2-) + N-(3-carboxylatopropanoyl)-L-glutamate(3-) <=> N-succinyl-L-glutamic 5-semialdehyde(2-) + H2O + NAD(+)  (intracellular)
   Genes: Sbal223_3695 or MetaCyc_GJ6Y_260_MONOMER or MetaCyc_GJ6Y_1028_MONOMER or MetaCyc_GJ6Y_1050_MONOMER or MetaCyc_GJ6Y_3306_MONOMER or MetaCyc_GJ6Y_3806_MONOMER

14. L-Proline:NAD+ 5-oxidoreductase, EC 1.5.1.2, 1.5.99.8
   H(+) + H(+) + NADH(2-) + (S)-1-pyrroline-5-carboxylate <=> L-proline + NAD(+)  (intracellular)
   Genes: Sbal223_1337 or Sbal223_0904

15. trans-4-Hydroxy-L-proline:NAD+ 5-oxidoreductase, EC 1.5.1.12, 1.5.1.2
   H(+) + H(+) + NADH(2-) + 1-pyrroline-3-hydroxy-5-carboxylate <=> NAD(+) + trans-4-hydroxy-L-proline zwitterion  (intracellular)
   Genes: Sbal223_1337

16. trans-4-Hydroxy-L-proline:NADP+ 5-oxidoreductase, EC 1.5.1.12, 1.5.1.2
   H(+) + H(+) + NADPH + 1-pyrroline-3-hydroxy-5-carboxylate <=> NADP(+) + trans-4-hydroxy-L-proline zwitterion  (intracellular)
   Genes: Sbal223_1337

17. trans-4-Hydroxy-L-proline:(acceptor) oxidoreductase, EC 1.5.-.-, 1.5.1.12, 1.5.99.8
   H(+) + FADH2 + 1-pyrroline-3-hydroxy-5-carboxylate <=> trans-4-hydroxy-L-proline zwitterion + FAD  (intracellular)
   Genes: Sbal223_1337

18. L-Proline,2-oxoglutarate:oxygen oxidoreductase (4-hydroxylating), EC 1.14.11.-, 1.14.11.2, 1.14.11.29
   CO(2) + succinate(2-) + trans-4-hydroxy-L-proline zwitterion <=> L-proline + 2-oxoglutarate + dioxygen  (intracellular)
   Genes: MetaCyc_GJ6Y_972_MONOMER or MetaCyc_GJ6Y_1925_MONOMER or MetaCyc_GJ6Y_2566_MONOMER

19. L-Glutamate:NADP+ oxidoreductase (deaminating), EC 1.4.1.13, 1.4.1.2, 1.4.1.3, 1.4.1.4
   H2O + NADP(+) + L-glutamate <=> H(+) + NH4(+) + 2-oxoglutarate + NADPH  (intracellular)
   Genes: Sbal223_1911 or Sbal223_2063 or Sbal223_3135 or Sbal223_3136 or MetaCyc_GJ6Y_3239_MONOMER

20. N2-succinyl-L-ornithine:2-oxoglutarate 5-aminotransferase, EC 2.6.1.81
   N(2)-succinyl-L-ornithinate(1-) + 2-oxoglutarate <=> N-succinyl-L-glutamic 5-semialdehyde(2-) + L-glutamate  (intracellular)
   Genes: MetaCyc_GJ6Y_3808_MONOMER

21. L-Glutamate 5-semialdehyde:NAD+ oxidoreductase, EC 1.5.1.12
   H2O + L-glutamic 5-semialdehyde zwitterion + NAD(+) <=> 2 H(+) + NADH(2-) + L-glutamate  (intracellular)
   Genes: Sbal223_0904

22. ATP:L-glutamate 5-phosphotransferase, EC 2.7.2.11
   ATP + L-glutamate <=> L-gamma-glutamyl phosphate(2-) + ADP  (intracellular)
   Genes: Sbal223_1037 or Sbal223_4237 or MetaCyc_GJ6Y_1059_MONOMER or MetaCyc_GJ6Y_4370_MONOMER

23. L-glutamate-5-semialdehyde:NADP+ 5-oxidoreductase (phosphorylating), EC 1.2.1.41
   H(+) + L-gamma-glutamyl phosphate(2-) + NADPH <=> L-glutamic 5-semialdehyde zwitterion + NADP(+) + phosphate  (intracellular)
   Genes: Sbal223_1038 or Sbal223_4238 or MetaCyc_GJ6Y_1060_MONOMER or MetaCyc_GJ6Y_4371_MONOMER

24. R03314
   H(+) + H2O + (S)-1-pyrroline-5-carboxylate <=> L-glutamic 5-semialdehyde zwitterion  (intracellular)

25. L-Proline:NADP+ 5-oxidoreductase, EC 1.5.1.2
   2 H(+) + (S)-1-pyrroline-5-carboxylate + NADPH <=> L-proline + NADP(+)  (intracellular)
   Genes: Sbal223_1337 or Sbal223_0904 or MetaCyc_GJ6Y_1379_MONOMER

26. L-1-Pyrroline-3-hydroxy-5-carboxylate:NADP+ oxidoreductase, EC 1.5.1.12
   2 H2O + NADP(+) + 1-pyrroline-3-hydroxy-5-carboxylate <=> H(+) + 4-hydroxy-L-glutamate(1-) + NADPH  (intracellular)
   Genes: Sbal223_0904

27. L-1-Pyrroline-3-hydroxy-5-carboxylate:NAD+ oxidoreductase, EC 1.5.1.-, 1.5.1.12
   2 H2O + NAD(+) + 1-pyrroline-3-hydroxy-5-carboxylate <=> H(+) + NADH(2-) + 4-hydroxy-L-glutamate(1-)  (intracellular)
   Genes: Sbal223_0904 or MetaCyc_GJ6Y_927_MONOMER

28. L-erythro-4-Hydroxyglutamate:NAD+ oxidoreductase, EC 1.5.1.12, 1.5.99.8
   H2O + L-4-hydroxyglutamate semialdehyde + NAD(+) <=> 2 H(+) + NADH(2-) + 4-hydroxy-L-glutamate(1-)  (intracellular)
   Genes: Sbal223_0904

29. R07417, EC 1.2.1.-
   H(+) + H(+) + NADH(2-) + 4-(L-gamma-glutamylamino)butanoate <=> gamma-glutamyl-gamma-aminobutyraldehyde + H2O + NAD(+)  (intracellular)
   Genes: Sbal223_3202

30. R07415, EC 1.4.3.-
   gamma-L-glutamylputrescinium(1+) + H2O + dioxygen <=> gamma-glutamyl-gamma-aminobutyraldehyde + NH4(+) + hydrogen peroxide  (intracellular)
   Genes: Sbal223_3188 or MetaCyc_GJ6Y_3292_MONOMER

31. R07418, EC 1.2.1.-
   2 H(+) + 4-(L-gamma-glutamylamino)butanoate + NADPH <=> gamma-glutamyl-gamma-aminobutyraldehyde + H2O + NADP(+)  (intracellular)
   Genes: Sbal223_3202 or MetaCyc_GJ6Y_3306_MONOMER

32. 4-Aminobutyraldehyde:NAD+ oxidoreductase, EC 1.2.1.3
   H2O + 4-ammoniobutanal + NADP(+) <=> 2 H(+) + 4-aminobutanoate + NADPH  (intracellular)
   Genes: Sbal223_0252

33. 4-aminobutanal:NAD+ 1-oxidoreductase, EC 1.2.1.-, 1.2.1.19, 1.2.1.3
   H2O + 4-ammoniobutanal + NAD(+) <=> 2 H(+) + NADH(2-) + 4-aminobutanoate  (intracellular)
   Genes: Sbal223_0252

34. 4-(Glutamylamino)butanoate amidohydrolase, EC 3.5.1.94
   4-(L-gamma-glutamylamino)butanoate + H2O <=> 4-aminobutanoate + L-glutamate  (intracellular)
   Genes: MetaCyc_GJ6Y_3298_MONOMER

35. glutamate putrescine ligase, EC 6.3.1.11
   H(+) + gamma-L-glutamylputrescinium(1+) + ADP + phosphate <=> putrescine + ATP + L-glutamate  (intracellular)
   Genes: MetaCyc_GJ6Y_2329_MONOMER or MetaCyc_GJ6Y_3297_MONOMER

36. N2-Acetyl-L-ornithine:L-glutamate N-acetyltransferase, EC 2.3.1.35
   L-ornithinium(1+) + N-acetyl-L-glutamate(2-) <=> N(2)-acetyl-L-ornithine zwitterion + L-glutamate  (intracellular)
   Genes: MetaCyc_GJ6Y_413_MONOMER

37. N2-Acetyl-L-ornithine amidohydrolase, EC 3.5.1.14, 3.5.1.16
   H2O + N(2)-acetyl-L-ornithine zwitterion <=> L-ornithinium(1+) + acetate  (intracellular)

38. Carbamoyl-phosphate:L-ornithine carbamoyltransferase, EC 2.1.3.3
   H(+) + L-citrulline zwitterion + phosphate <=> L-ornithinium(1+) + carbamoyl phosphate(2-)  (intracellular)
   Genes: Sbal223_4012 or MetaCyc_GJ6Y_4132_MONOMER or MetaCyc_GJ6Y_3293_MONOMER

39. L-ornithine carboxy-lyase (putrescine-forming), EC 4.1.1.17
   H(+) + L-ornithinium(1+) <=> putrescine + CO(2)  (intracellular)
   Genes: Sbal223_0489 or Sbal223_3975 or MetaCyc_GJ6Y_4094_MONOMER

40. S-adenosyl-L-methionine carboxy-lyase [(5-deoxy-5-adenosyl)(3-aminopropyl)methylsulfonium-forming], EC 4.1.1.50
   H(+) + S-adenosyl-L-methionine <=> CO(2) + S-adenosylmethioninaminium  (intracellular)
   Genes: Sbal223_2516 or MetaCyc_GJ6Y_2606_MONOMER

41. S-adenosylmethioninamine:putrescine 3-aminopropyltransferase, EC 2.5.1.16
   H(+) + spermidine(3+) + 5'-S-methyl-5'-thioadenosine <=> putrescine + S-adenosylmethioninaminium  (intracellular)
   Genes: Sbal223_0914 or MetaCyc_GJ6Y_937_MONOMER

42. S-adenosylmethioninamine:spermidine 3-aminopropyltransferase, EC 2.5.1.16, 2.5.1.22
   H(+) + 5'-S-methyl-5'-thioadenosine + spermine(4+) <=> spermidine(3+) + S-adenosylmethioninaminium  (intracellular)
   Genes: Sbal223_0914 or MetaCyc_GJ6Y_3552_MONOMER

43. N-Carbamoylputrescine amidohydrolase, EC 3.5.1.53
   2 H(+) + N-carbamoylputrescinium(1+) + H2O <=> putrescine + CO(2) + NH4(+)  (intracellular)

44. L-arginine carboxy-lyase (agmatine-forming), EC 4.1.1.19
   H(+) + L-argininium(1+) <=> CO(2) + agmatinium(2+)  (intracellular)
   Genes: Sbal223_2517 or MetaCyc_GJ6Y_2607_MONOMER

45. Agmatine iminohydrolase, EC 3.5.3.12
   H2O + agmatinium(2+) <=> N-carbamoylputrescinium(1+) + NH4(+)  (intracellular)
   Genes: Sbal223_1234 or MetaCyc_GJ6Y_1266_MONOMER

46. 4-Guanidinobutanamide amidohydrolase, EC 3.5.1.4
   H2O + 4-guanidiniumylbutanamide(1+) <=> 4-guanidinobutanoic acid zwitterion + NH4(+)  (intracellular)
   Genes: Sbal223_1233 or MetaCyc_GJ6Y_1265_MONOMER

47. N2-succinyl-L-arginine iminohydrolase (decarboxylating), EC 2.6.1.69, 3.5.3.23
   2 H(+) + N(2)-(3-carboxylatopropionyl)-L-arginine(1-) + 2 H2O <=> N(2)-succinyl-L-ornithinate(1-) + CO(2) + 2 NH4(+)  (intracellular)
   Genes: Sbal223_1854 or MetaCyc_GJ6Y_1931_MONOMER

48. Carbon-dioxide:ammonia ligase (ADP-forming,carbamate-phosphorylating), EC 6.3.4.16
   3 H(+) + carbamoyl phosphate(2-) + 2 ADP + phosphate <=> CO(2) + NH4(+) + H2O + 2 ATP  (intracellular)
   Genes: MetaCyc_GJ6Y_1073_MONOMER or MetaCyc_GJ6Y_1074_MONOMER

49. ATP:carbamate phosphotransferase, EC 2.7.2.2
   2 H(+) + carbamoyl phosphate(2-) + ADP <=> CO(2) + NH4(+) + ATP  (intracellular)

50. L-Arginine:oxygen 2-oxidoreductase (decarboxylating), EC 1.13.12.1
   dioxygen + L-argininium(1+) <=> CO(2) + H2O + 4-guanidiniumylbutanamide(1+)  (intracellular)
   Genes: MetaCyc_GJ6Y_2607_MONOMER

51. Creatinine iminohydrolase, EC 3.5.4.1, 3.5.4.21
   H(+) + creatinine + H2O <=> NH4(+) + N-methylhydantoin  (intracellular)
   Genes: Sbal223_1290

52. L-ornithine ammonia-lyase (cyclizing; L-proline-forming), EC 4.3.1.12
   L-ornithinium(1+) <=> L-proline + NH4(+)  (intracellular)

53. L-proline:(acceptor) oxidoreductase, EC 1.5.99.8
   H(+) + AH2 + (S)-1-pyrroline-5-carboxylate <=> L-proline + an oxidized electron acceptor  (intracellular)
   Genes: Sbal223_0904 or Sbal223_1337 or MetaCyc_GJ6Y_927_MONOMER

54. R00135, EC 3.4.11.5
   H2O + a peptide <=> L-proline + a peptide  (intracellular)
   Genes: Sbal223_0321

55. Agmatine amidinohydrolase, EC 3.5.3.11
   H2O + agmatinium(2+) <=> urea + putrescine  (intracellular)
   Genes: MetaCyc_GJ6Y_464_MONOMER

56. L-Arginine amidinohydrolase, EC 3.5.3.1
   H2O + L-argininium(1+) <=> L-ornithinium(1+) + urea  (intracellular)
   Genes: MetaCyc_GJ6Y_464_MONOMER

57. N4-Acetylaminobutanal:NAD+ oxidoreductase, EC 1.2.1.3
   2 H(+) + NADH(2-) + 4-acetamidobutanoate <=> 4-acetamidobutanal + H2O + NAD(+)  (intracellular)
   Genes: Sbal223_0252 or MetaCyc_GJ6Y_260_MONOMER or MetaCyc_GJ6Y_1028_MONOMER or MetaCyc_GJ6Y_1050_MONOMER or MetaCyc_GJ6Y_3306_MONOMER

58. ATP:N-acetyl-L-glutamate 5-phosphotransferase, EC 2.7.2.8
   ATP + N-acetyl-L-glutamate(2-) <=> N-acetyl-L-gamma-glutamyl phosphate(3-) + ADP  (intracellular)
   Genes: Sbal223_4013 or MetaCyc_GJ6Y_4133_MONOMER

59. succinyl-CoA:L-arginine N2-succinyltransferase, EC 2.3.1.109
   H(+) + CoA + N(2)-(3-carboxylatopropionyl)-L-arginine(1-) <=> L-argininium(1+) + succinyl-CoA(5-)  (intracellular)
   Genes: Sbal223_3696

60. 2-(Nomega-L-arginino)succinate arginine-lyase (fumarate-forming), EC 4.3.2.1
   L-argininium(1+) + fumarate(2-) <=> (N(omega)-L-arginino)succinate(1-)  (intracellular)
   Genes: Sbal223_4010 or MetaCyc_GJ6Y_4130_MONOMER

61. L-Citrulline:L-aspartate ligase (AMP-forming), EC 6.3.4.5
   H(+) + diphosphate(3-) + AMP + (N(omega)-L-arginino)succinate(1-) <=> L-citrulline zwitterion + ATP + L-aspartate(1-)  (intracellular)
   Genes: Sbal223_4011 or MetaCyc_GJ6Y_4131_MONOMER